SRR9220176.asm1 (Gibbons-Lab/2021_microbiome_course_data): Purine metabolism
Organism: an organism or community that the file does not name
12 reactions and 7 genes.
The model file names no subsystems; reactions are grouped by the subsystem or pathway that their identifiers have in BiGG, VMH, KEGG or MetaCyc, so a group may be only a fragment of its pathway.

1. DGTP:pyruvate 2-O-phosphotransferase, cytosol (AGPOP), EC 2.7.1.40
   DGDP + H+ + Phosphoenolpyruvate => DGTP + Pyruvate  (cytosol)
   Genes: k141_353_7
   Rhea 30791, 30792; KEGG R01858; MetaNetX MNXR95613

2. ANTDR
   ATP + Reduced FMN => DATP + FMN C17H19N4O9P + H2O  (cytosol)
   Genes: k141_69_15

3. AP3S
   ADP + ATP + 4 H+ => P1,P3-Bis(5-adenosyl) triphosphate + Diphosphate  (cytosol)
   Genes: k141_83_1

4. TPHAP
   H2O + P1,P3-Bis(5-adenosyl) triphosphate => ADP + AMP + 5 H+  (cytosol)

5. Deoxyguanosine kinase (DGNSK), EC 2.7.1.113, 2.7.1.145, 2.7.1.74
   ATP + Deoxyguanosine => ADP + DGMP + H+  (cytosol)
   Genes: k141_116_14
   Rhea 19201, 19202; KEGG R01967; MetaNetX MNXR97323

6. GDPDPKE
   ATP + GTP + 6 H+ => AMP + PppGpp  (cytosol)
   Genes: k141_130_10 or k141_42_63

7. GDTPR
   H2O + PppGpp => 8 H+ + Phosphate + Guanosine 3',5'-bis(diphosphate)  (cytosol)
   Genes: k141_130_10

8. PPGPPDPE
   H2O + PppGpp => GTP + 7 H+ + Diphosphate  (cytosol)
   Genes: k141_42_63

9. Ribosylpyrimidine nucleosidase (GNNUC), EC 3.2.2.1, 3.2.2.8
   Guanosine + H2O => Guanine + D-Ribose  (cytosol)
   Genes: k141_1_1
   Rhea 30771, 30772; KEGG R01677; MetaNetX MNXR100392

10. R1PI
   2-Deoxy-D-ribose 1-phosphate + 2 H+ <=> 2-deoxy-alpha-D-ribose 1-phosphate  (cytosol)

11. RNTR2_2
   Reduced FMN + GTP => DGTP + FMN C17H19N4O9P + H2O  (cytosol)
   Genes: k141_69_15

12. DATP:pyruvate O2-phosphotransferase Purine metabolism EC:2.7.1.40 (r0280)
   DADP + H+ + Phosphoenolpyruvate => DATP + Pyruvate  (cytosol)
   Genes: k141_353_7
   Rhea 30727, 30728; KEGG R01138; MetaNetX MNXR97145